Cardiolipin Biosynthesis CL(18:1(9Z)/18:1(9Z)/18:2(9Z,12Z)/22:5(4Z,7Z,10Z,13Z,16Z)) (SMP0070950, PW071966)

Organism: Mus musculus
Category: Metabolic

Reactions and transport
1. NADH + Dihydroxyacetone phosphate + Hydrogen Ion => NAD + Glycerol 3-phosphate; catalysed by Glycerol-3-phosphate dehydrogenase [NAD(+)], cytoplasmic (Gpd1)
2. Oleoyl-CoA + Glycerol 3-phosphate => Coenzyme A + LPA(18:1(9Z)/0:0); catalysed by Glycerol-3-phosphate acyltransferase 1, mitochondrial (Gpam)
3. LPA(18:1(9Z)/0:0) + Oleoyl-CoA => Coenzyme A + PA(18:1(9Z)/18:1(9Z)); catalysed by 1-acyl-sn-glycerol-3-phosphate acyltransferase epsilon (Agpat5)
4. Transport: PA(18:1(9Z)/18:1(9Z)) [Mitochondrial Outer Membrane] => PA(18:1(9Z)/18:1(9Z)) [Mitochondrial Inner Membrane]
5. Cytidine triphosphate + PA(18:1(9Z)/18:1(9Z)) => CDP-DG(18:1(9Z)/18:1(9Z)) + Pyrophosphate; catalysed by Phosphatidate cytidylyltransferase 2 (Cds2); EC 2.7.7.41
6. CDP-DG(18:1(9Z)/18:1(9Z)) + Glycerol 3-phosphate => Cytidine monophosphate + PGP(18:1(9Z)/18:1(9Z)); catalysed by CDP-diacylglycerol--glycerol-3-phosphate 3-phosphatidyltransferase, mitochondrial (Pgs1); EC 2.7.8.5
7. Water + PGP(18:1(9Z)/18:1(9Z)) => PG(18:1(9Z)/18:1(9Z)) + Phosphate; catalysed by Phosphatidylglycerophosphatase and protein-tyrosine phosphatase 1 (Ptpmt1)
8. PG(18:1(9Z)/18:1(9Z)) + CDP-DG(18:2(9Z,12Z)/22:5(4Z,7Z,10Z,13Z,16Z)) => Cytidine monophosphate + CL(18:1(9Z)/18:1(9Z)/18:2(9Z,12Z)/22:5(4Z,7Z,10Z,13Z,16Z)); catalysed by Cardiolipin synthase (CMP-forming) (Crls1)

Linked pathways
Glycolysis via Dihydroxyacetone phosphate

Proteins
Glycerol-3-phosphate acyltransferase 1, mitochondrial (Gpam, Q61586); Phosphatidylglycerophosphatase and protein-tyrosine phosphatase 1 (Ptpmt1, Q66GT5); CDP-diacylglycerol--glycerol-3-phosphate 3-phosphatidyltransferase, mitochondrial (Pgs1, Q8BHF7); Phosphatidate cytidylyltransferase 2 (Cds2, Q99L43); 1-acyl-sn-glycerol-3-phosphate acyltransferase epsilon (Agpat5, Q9D1E8); Cardiolipin synthase (CMP-forming) (Crls1, Q80ZM8); Glycerol-3-phosphate dehydrogenase [NAD(+)], cytoplasmic (Gpd1, P13707)

Metabolites
CDP-DG(18:1(9Z)/18:1(9Z)); CDP-DG(18:2(9Z,12Z)/22:5(4Z,7Z,10Z,13Z,16Z)); CL(18:1(9Z)/18:1(9Z)/18:2(9Z,12Z)/22:5(4Z,7Z,10Z,13Z,16Z)); Coenzyme A; Cytidine monophosphate; Cytidine triphosphate; Dihydroxyacetone phosphate; Glycerol 3-phosphate; Hydrogen Ion; LPA(18:1(9Z)/0:0); NAD; NADH; Oleoyl-CoA; PA(18:1(9Z)/18:1(9Z)); PG(18:1(9Z)/18:1(9Z)); PGP(18:1(9Z)/18:1(9Z)); Phosphate; Pyrophosphate; Water

Description
Cardiolipin (CL) is an important component of the inner mitochondrial membrane where it constitutes about 20% of the total lipid composition. It is essential for the optimal function of numerous enzymes that are involved in mitochondrial energy metabolism (Wikipedia). Cardiolipin biosynthesis occurs mainly in the mitochondria, but there also exists an alternative synthesis route for CDP-diacylglycerol that takes place in the endoplasmic reticulum. This second route may supplement this pathway. All membrane-localized enzymes are coloured dark green in the image. First, dihydroxyacetone phosphate (or glycerone phosphate) from glycolysis is used by the cytosolic enzyme glycerol-3-phosphate dehydrogenase [NAD(+)] to synthesize sn-glycerol 3-phosphate. Second, the mitochondrial outer membrane enzyme glycerol-3-phosphate acyltransferase esterifies an acyl-group to the sn-1 position of sn-glycerol 3-phosphate to form 1-acyl-sn-glycerol 3-phosphate (lysophosphatidic acid or LPA). Third, the enzyme 1-acyl-sn-glycerol-3-phosphate acyltransferase converts LPA into phosphatidic acid (PA or 1,2-diacyl-sn-glycerol 3-phosphate) by esterifying an acyl-group to the sn-2 position of the glycerol backbone. PA is then transferred to the inner mitochondrial membrane to continue cardiolipin synthesis. Fourth, magnesium-dependent phosphatidate cytidylyltransferase catalyzes the conversion of PA into CDP-diacylglycerol. Fifth, CDP-diacylglycerol--glycerol-3-phosphate 3-phosphatidyltransferase synthesizes phosphatidylglycerophosphate (PGP). Sixth, phosphatidylglycerophosphatase and protein-tyrosine phosphatase dephosphorylates PGP to form phosphatidylglycerol (PG). Last, cardiolipin synthase catalyzes the synthesis of cardiolipin by transferring a phosphatidyl group from a second CDP-diacylglycerol to PG. It requires a divalent metal cation cofactor.